Transport in Lacticaseibacillus paracasei (part 2 of 2)
Subsystem of Lactobacillus paracasei strain RI-194 (Tjmoutinho/Lactobacillus), a genome-scale metabolic model of Lacticaseibacillus paracasei. It holds 114 reactions and 123 genes.
The model file names no subsystems; reactions are grouped by the subsystem or pathway that their identifiers have in BiGG, VMH, KEGG or MetaCyc, so a group may be only a fragment of its pathway.

53. ATP phosphohydrolase (disaccharide-importing) (rxn05608_c), EC 3.6.3.18
   H2O [cytosol] + ATP [cytosol] + Amylotriose [extracellular] => ADP [cytosol] + Phosphate [cytosol] + H+ [cytosol] + Amylotriose [cytosol]
   Genes: 1597__SBML_DOTkSBML_DOT__peg_._1236

54. D-alanine transport via proton symport (rxn05494_c), EC 2.A.3.1.-
   H+ [extracellular] + D-Alanine [extracellular] <=> H+ [cytosol] + D-Alanine [cytosol]
   Genes: 1597__SBML_DOTkSBML_DOT__peg_._1278 or 1597__SBML_DOTkSBML_DOT__peg_._1278

55. K(+)-importing ATPase (rxn10168_c), EC 3.6.3.10, 3.6.3.12, 7.2.2.d
   H2O [cytosol] + ATP [cytosol] + K+ [extracellular] => ADP [cytosol] + Phosphate [cytosol] + H+ [cytosol] + K+ [cytosol]
   Genes: 1597__SBML_DOTkSBML_DOT__peg_._1494 or 1597__SBML_DOTkSBML_DOT__peg_._1493 or 1597__SBML_DOTkSBML_DOT__peg_._1495

56. monosaccharide-transporting ATPase (rxn05549_c), EC 3.6.3.17
   H2O [cytosol] + ATP [cytosol] + Thyminose [extracellular] => ADP [cytosol] + Phosphate [cytosol] + H+ [cytosol] + Thyminose [cytosol]
   Genes: 1597__SBML_DOTkSBML_DOT__peg_._1418 and 1597__SBML_DOTkSBML_DOT__peg_._1419 and 1597__SBML_DOTkSBML_DOT__peg_._1420

57. Maltose-ABC transport (rxn05170_c), EC 3.6.3.18, 3.6.3.19, 3.A.1.1.-
   H2O [cytosol] + ATP [cytosol] + Maltose [extracellular] => ADP [cytosol] + Phosphate [cytosol] + H+ [cytosol] + Maltose [cytosol]
   Genes: 1597__SBML_DOTkSBML_DOT__peg_._1236

58. Isethionate transport via ABC system (rxn05594_c)
   H2O [cytosol] + ATP [cytosol] + Isethionate [extracellular] => ADP [cytosol] + Phosphate [cytosol] + H+ [cytosol] + Isethionate [cytosol]
   Genes: 1597__SBML_DOTkSBML_DOT__peg_._2524

59. butanesulfonate transport via ABC system (rxn05512_c)
   H2O [cytosol] + ATP [cytosol] + butanesulfonate [extracellular] => ADP [cytosol] + Phosphate [cytosol] + H+ [cytosol] + butanesulfonate [cytosol]
   Genes: 1597__SBML_DOTkSBML_DOT__peg_._2524

60. L-lysine reversible transport via proton symport (rxn09674_c)
   L-Lysine [extracellular] + H+ [extracellular] <=> L-Lysine [cytosol] + H+ [cytosol]
   Genes: 1597__SBML_DOTkSBML_DOT__peg_._1906 or 1597__SBML_DOTkSBML_DOT__peg_._261

61. Glycine betaine transport via ABC system (rxn05181_c), EC 3.A.1.12.-
   H2O [cytosol] + ATP [cytosol] + BET [extracellular] => ADP [cytosol] + Phosphate [cytosol] + H+ [cytosol] + BET [cytosol]
   Genes: ((1597__SBML_DOTkSBML_DOT__peg_._1384 or 1597__SBML_DOTkSBML_DOT__peg_._1984) and (1597__SBML_DOTkSBML_DOT__peg_._1384 or 1597__SBML_DOTkSBML_DOT__peg_._1985) and 1597__SBML_DOTkSBML_DOT__peg_._1986) or 1597__SBML_DOTkSBML_DOT__peg_._1986

62. Gly-Try ABC transporters (rxn12851_c), EC 3.A.1.5.-
   H2O [cytosol] + ATP [cytosol] + Gly-Tyr [extracellular] => ADP [cytosol] + Phosphate [cytosol] + H+ [cytosol] + Gly-Tyr [cytosol]
   Genes: (1597__SBML_DOTkSBML_DOT__peg_._1014 or 1597__SBML_DOTkSBML_DOT__peg_._529 or 1597__SBML_DOTkSBML_DOT__peg_._6) or (1597__SBML_DOTkSBML_DOT__peg_._1012 or 1597__SBML_DOTkSBML_DOT__peg_._527 or 1597__SBML_DOTkSBML_DOT__peg_._9) or (1597__SBML_DOTkSBML_DOT__peg_._1013 or 1597__SBML_DOTkSBML_DOT__peg_._530 or 1597__SBML_DOTkSBML_DOT__peg_._7) or (1597__SBML_DOTkSBML_DOT__peg_._1010 or 1597__SBML_DOTkSBML_DOT__peg_._1439 or 1597__SBML_DOTkSBML_DOT__peg_._2037 or 1597__SBML_DOTkSBML_DOT__peg_._2289 or 1597__SBML_DOTkSBML_DOT__peg_._3019 or 1597__SBML_DOTkSBML_DOT__peg_._526)

63. ATP phosphohydrolase (ferric-ion-transporting) (rxn05195_c), EC 3.6.3.30, 7.2.2.e
   H2O [cytosol] + ATP [cytosol] + fe3 [extracellular] => ADP [cytosol] + Phosphate [cytosol] + H+ [cytosol] + fe3 [cytosol]

64. Proton sodium antiport (rxn05209_c)
   H+ [cytosol] + Na+ [extracellular] <=> H+ [extracellular] + Na+ [cytosol]
   Genes: 1597__SBML_DOTkSBML_DOT__peg_._1099 or 1597__SBML_DOTkSBML_DOT__peg_._1918 or 1597__SBML_DOTkSBML_DOT__peg_._1918

65. manganese transport in via proton symport (rxn05618_c), EC 2.A.55.-.-
   Mn2+ [extracellular] + H+ [extracellular] => Mn2+ [cytosol] + H+ [cytosol]
   Genes: 1597__SBML_DOTkSBML_DOT__peg_._1694 or 1597__SBML_DOTkSBML_DOT__peg_._1779 or 1597__SBML_DOTkSBML_DOT__peg_._43

66. cobalt transport in/out via permease (no H+) (rxn10474_c)
   Co2+ [cytosol] <=> Co2+ [extracellular]
   Genes: 1597__SBML_DOTkSBML_DOT__peg_._1116 or 1597__SBML_DOTkSBML_DOT__peg_._1782 or 1597__SBML_DOTkSBML_DOT__peg_._1803 or 1597__SBML_DOTkSBML_DOT__peg_._2866

67. arsenobetaine transport in via ABC system (rxn05504_c)
   H2O [cytosol] + ATP [cytosol] + ARSENOBETAINE [extracellular] => ADP [cytosol] + Phosphate [cytosol] + H+ [cytosol] + ARSENOBETAINE [cytosol]
   Genes: (1597__SBML_DOTkSBML_DOT__peg_._1384 or 1597__SBML_DOTkSBML_DOT__peg_._1984) and (1597__SBML_DOTkSBML_DOT__peg_._1384 or 1597__SBML_DOTkSBML_DOT__peg_._1985) and 1597__SBML_DOTkSBML_DOT__peg_._1986

68. L-methionine S-oxide transport via ABC system (rxn05613_c)
   H2O [cytosol] + ATP [cytosol] + L-Methionine S-oxide [extracellular] => ADP [cytosol] + Phosphate [cytosol] + H+ [cytosol] + L-Methionine S-oxide [cytosol]
   Genes: (1597__SBML_DOTkSBML_DOT__peg_._2803 or 1597__SBML_DOTkSBML_DOT__peg_._2805 or 1597__SBML_DOTkSBML_DOT__peg_._929) and 1597__SBML_DOTkSBML_DOT__peg_._2801

69. Mercury (Hg+2) ABC transporter (rxn10343_c)
   H2O [cytosol] + ATP [cytosol] + Hg2+ [cytosol] => ADP [cytosol] + Phosphate [cytosol] + H+ [cytosol] + Hg2+ [extracellular]
   Genes: 1597__SBML_DOTkSBML_DOT__peg_._1178 or 1597__SBML_DOTkSBML_DOT__peg_._136 or 1597__SBML_DOTkSBML_DOT__peg_._1744

70. oligopeptide-transporting ATPase (rxn05544_c), EC 3.6.3.23, 3.A.1.5.-
   H2O [cytosol] + ATP [cytosol] + Ala-Leu [extracellular] => ADP [cytosol] + Phosphate [cytosol] + H+ [cytosol] + Ala-Leu [cytosol]
   Genes: (1597__SBML_DOTkSBML_DOT__peg_._1014 or 1597__SBML_DOTkSBML_DOT__peg_._529 or 1597__SBML_DOTkSBML_DOT__peg_._6) or (1597__SBML_DOTkSBML_DOT__peg_._1012 or 1597__SBML_DOTkSBML_DOT__peg_._527 or 1597__SBML_DOTkSBML_DOT__peg_._9) or (1597__SBML_DOTkSBML_DOT__peg_._1013 or 1597__SBML_DOTkSBML_DOT__peg_._530 or 1597__SBML_DOTkSBML_DOT__peg_._7) or (1597__SBML_DOTkSBML_DOT__peg_._1010 or 1597__SBML_DOTkSBML_DOT__peg_._1439 or 1597__SBML_DOTkSBML_DOT__peg_._2037 or 1597__SBML_DOTkSBML_DOT__peg_._2289 or 1597__SBML_DOTkSBML_DOT__peg_._3019 or 1597__SBML_DOTkSBML_DOT__peg_._526)

71. cysteate transport via ABC system (rxn05599_c)
   H2O [cytosol] + ATP [cytosol] + L-Cysteate [extracellular] => ADP [cytosol] + Phosphate [cytosol] + H+ [cytosol] + L-Cysteate [cytosol]
   Genes: 1597__SBML_DOTkSBML_DOT__peg_._2524

72. oligopeptide-transporting ATPase (rxn05537_c), EC 3.6.3.23
   H2O [cytosol] + ATP [cytosol] + gly-asp-L [extracellular] => ADP [cytosol] + Phosphate [cytosol] + H+ [cytosol] + gly-asp-L [cytosol]
   Genes: (1597__SBML_DOTkSBML_DOT__peg_._1014 or 1597__SBML_DOTkSBML_DOT__peg_._529 or 1597__SBML_DOTkSBML_DOT__peg_._6) or (1597__SBML_DOTkSBML_DOT__peg_._1012 or 1597__SBML_DOTkSBML_DOT__peg_._527 or 1597__SBML_DOTkSBML_DOT__peg_._9) or (1597__SBML_DOTkSBML_DOT__peg_._1013 or 1597__SBML_DOTkSBML_DOT__peg_._530 or 1597__SBML_DOTkSBML_DOT__peg_._7) or (1597__SBML_DOTkSBML_DOT__peg_._1010 or 1597__SBML_DOTkSBML_DOT__peg_._1439 or 1597__SBML_DOTkSBML_DOT__peg_._2037 or 1597__SBML_DOTkSBML_DOT__peg_._2289 or 1597__SBML_DOTkSBML_DOT__peg_._3019 or 1597__SBML_DOTkSBML_DOT__peg_._526)

73. MOPS transport via ABC system (rxn05620_c)
   H2O [cytosol] + ATP [cytosol] + MOPS [extracellular] => ADP [cytosol] + Phosphate [cytosol] + H+ [cytosol] + MOPS [cytosol]
   Genes: 1597__SBML_DOTkSBML_DOT__peg_._2524

74. cytochrome oxidase bd (menaquinol-8: 2 protons) (rxn10806_c)
   0.5 O2 [cytosol] + 2 H+ [cytosol] + Menaquinol 8 [cytosol] => H2O [cytosol] + 2 H+ [extracellular] + Menaquinone 8 [cytosol]
   Genes: (1597__SBML_DOTkSBML_DOT__peg_._1540 or 1597__SBML_DOTkSBML_DOT__peg_._709 or 1597__SBML_DOTkSBML_DOT__peg_._710) or (1597__SBML_DOTkSBML_DOT__peg_._1539 or 1597__SBML_DOTkSBML_DOT__peg_._709 or 1597__SBML_DOTkSBML_DOT__peg_._710)

75. Crotono-betaine ABC transport (rxn05192_c)
   H2O [cytosol] + ATP [cytosol] + crotonobetaine [extracellular] => ADP [cytosol] + Phosphate [cytosol] + H+ [cytosol] + crotonobetaine [cytosol]
   Genes: (1597__SBML_DOTkSBML_DOT__peg_._1384 or 1597__SBML_DOTkSBML_DOT__peg_._1984) and (1597__SBML_DOTkSBML_DOT__peg_._1384 or 1597__SBML_DOTkSBML_DOT__peg_._1985) and 1597__SBML_DOTkSBML_DOT__peg_._1986

76. sulfoacetate transport via ABC system (rxn05656_c)
   H2O [cytosol] + ATP [cytosol] + Sulfoacetate [extracellular] => ADP [cytosol] + Phosphate [cytosol] + H+ [cytosol] + Sulfoacetate [cytosol]
   Genes: 1597__SBML_DOTkSBML_DOT__peg_._2524

77. Dipeptide transport via ABC system (gly-pro-L) (rxn05538_c), EC 3.A.1.5.-
   H2O [cytosol] + ATP [cytosol] + gly-pro-L [extracellular] => ADP [cytosol] + Phosphate [cytosol] + H+ [cytosol] + gly-pro-L [cytosol]
   Genes: (1597__SBML_DOTkSBML_DOT__peg_._1014 or 1597__SBML_DOTkSBML_DOT__peg_._529 or 1597__SBML_DOTkSBML_DOT__peg_._6) or (1597__SBML_DOTkSBML_DOT__peg_._1012 or 1597__SBML_DOTkSBML_DOT__peg_._527 or 1597__SBML_DOTkSBML_DOT__peg_._9) or (1597__SBML_DOTkSBML_DOT__peg_._1013 or 1597__SBML_DOTkSBML_DOT__peg_._530 or 1597__SBML_DOTkSBML_DOT__peg_._7) or (1597__SBML_DOTkSBML_DOT__peg_._1010 or 1597__SBML_DOTkSBML_DOT__peg_._1439 or 1597__SBML_DOTkSBML_DOT__peg_._2037 or 1597__SBML_DOTkSBML_DOT__peg_._2289 or 1597__SBML_DOTkSBML_DOT__peg_._3019 or 1597__SBML_DOTkSBML_DOT__peg_._526)

78. maltohexaose transport via ABC system (rxn10174_c)
   H2O [cytosol] + ATP [cytosol] + Maltohexaose [extracellular] => ADP [cytosol] + Phosphate [cytosol] + H+ [cytosol] + Maltohexaose [cytosol]
   Genes: 1597__SBML_DOTkSBML_DOT__peg_._1236

79. Gly-Leu ABC transporters (rxn12849_c), EC 3.A.1.5.-
   H2O [cytosol] + ATP [cytosol] + Gly-Leu [extracellular] => ADP [cytosol] + Phosphate [cytosol] + H+ [cytosol] + Gly-Leu [cytosol]
   Genes: (1597__SBML_DOTkSBML_DOT__peg_._1014 or 1597__SBML_DOTkSBML_DOT__peg_._529 or 1597__SBML_DOTkSBML_DOT__peg_._6) or (1597__SBML_DOTkSBML_DOT__peg_._1012 or 1597__SBML_DOTkSBML_DOT__peg_._527 or 1597__SBML_DOTkSBML_DOT__peg_._9) or (1597__SBML_DOTkSBML_DOT__peg_._1013 or 1597__SBML_DOTkSBML_DOT__peg_._530 or 1597__SBML_DOTkSBML_DOT__peg_._7) or (1597__SBML_DOTkSBML_DOT__peg_._1010 or 1597__SBML_DOTkSBML_DOT__peg_._1439 or 1597__SBML_DOTkSBML_DOT__peg_._2037 or 1597__SBML_DOTkSBML_DOT__peg_._2289 or 1597__SBML_DOTkSBML_DOT__peg_._3019 or 1597__SBML_DOTkSBML_DOT__peg_._526)

80. ABC-type manganese permease complex (rxn05149_c), EC 3.6.3.35, 3.A.1.15.-, 7.2.2.c
   H2O [cytosol] + ATP [cytosol] + Mn2+ [extracellular] => ADP [cytosol] + Phosphate [cytosol] + Mn2+ [cytosol] + H+ [cytosol]
   Genes: 1597__SBML_DOTkSBML_DOT__peg_._1702 and 1597__SBML_DOTkSBML_DOT__peg_._1703 and 1597__SBML_DOTkSBML_DOT__peg_._1704

81. O2 transport via diffusion (rxn05468_c)
   O2 [extracellular] <=> O2 [cytosol]

82. Dipeptide transport via ABC system (gly-glu) (rxn05534_c)
   H2O [cytosol] + ATP [cytosol] + gly-glu-L [extracellular] => ADP [cytosol] + Phosphate [cytosol] + H+ [cytosol] + gly-glu-L [cytosol]
   Genes: (1597__SBML_DOTkSBML_DOT__peg_._1014 or 1597__SBML_DOTkSBML_DOT__peg_._529 or 1597__SBML_DOTkSBML_DOT__peg_._6) or (1597__SBML_DOTkSBML_DOT__peg_._1012 or 1597__SBML_DOTkSBML_DOT__peg_._527 or 1597__SBML_DOTkSBML_DOT__peg_._9) or (1597__SBML_DOTkSBML_DOT__peg_._1013 or 1597__SBML_DOTkSBML_DOT__peg_._530 or 1597__SBML_DOTkSBML_DOT__peg_._7) or (1597__SBML_DOTkSBML_DOT__peg_._1010 or 1597__SBML_DOTkSBML_DOT__peg_._1439 or 1597__SBML_DOTkSBML_DOT__peg_._2037 or 1597__SBML_DOTkSBML_DOT__peg_._2289 or 1597__SBML_DOTkSBML_DOT__peg_._3019 or 1597__SBML_DOTkSBML_DOT__peg_._526)

83. methanesulfonate transport via ABC system (rxn05621_c)
   H2O [cytosol] + ATP [cytosol] + methanesulfonate [extracellular] => ADP [cytosol] + Phosphate [cytosol] + H+ [cytosol] + methanesulfonate [cytosol]
   Genes: 1597__SBML_DOTkSBML_DOT__peg_._2524

84. oligopeptide-transporting ATPase (rxn05540_c), EC 3.6.3.23, 3.A.1.5.-
   H2O [cytosol] + ATP [cytosol] + Ala-Gln [extracellular] => ADP [cytosol] + Phosphate [cytosol] + H+ [cytosol] + Ala-Gln [cytosol]
   Genes: (1597__SBML_DOTkSBML_DOT__peg_._1014 or 1597__SBML_DOTkSBML_DOT__peg_._529 or 1597__SBML_DOTkSBML_DOT__peg_._6) or (1597__SBML_DOTkSBML_DOT__peg_._1012 or 1597__SBML_DOTkSBML_DOT__peg_._527 or 1597__SBML_DOTkSBML_DOT__peg_._9) or (1597__SBML_DOTkSBML_DOT__peg_._1013 or 1597__SBML_DOTkSBML_DOT__peg_._530 or 1597__SBML_DOTkSBML_DOT__peg_._7) or (1597__SBML_DOTkSBML_DOT__peg_._1010 or 1597__SBML_DOTkSBML_DOT__peg_._1439 or 1597__SBML_DOTkSBML_DOT__peg_._2037 or 1597__SBML_DOTkSBML_DOT__peg_._2289 or 1597__SBML_DOTkSBML_DOT__peg_._3019 or 1597__SBML_DOTkSBML_DOT__peg_._526)

85. Uracil permease (rxn05197_c), EC 2.A.40.-.-
   H+ [extracellular] + Uracil [extracellular] <=> H+ [cytosol] + Uracil [cytosol]
   Genes: 1597__SBML_DOTkSBML_DOT__peg_._2546

86. ATP phosphohydrolase (polar-amino-acid-importing) (rxn05155_c), EC 3.6.3.21, 7.4.2.1
   H2O [cytosol] + ATP [cytosol] + L-Glutamine [extracellular] => ADP [cytosol] + Phosphate [cytosol] + L-Glutamine [cytosol] + H+ [cytosol]
   Genes: 1597__SBML_DOTkSBML_DOT__peg_._1376 or 1597__SBML_DOTkSBML_DOT__peg_._800

87. Dipeptide transport via ABC system (met-ala) (rxn05536_c), EC 3.A.1.5.-
   H2O [cytosol] + ATP [cytosol] + met-L-ala-L [extracellular] => ADP [cytosol] + Phosphate [cytosol] + H+ [cytosol] + met-L-ala-L [cytosol]
   Genes: (1597__SBML_DOTkSBML_DOT__peg_._1014 or 1597__SBML_DOTkSBML_DOT__peg_._529 or 1597__SBML_DOTkSBML_DOT__peg_._6) or (1597__SBML_DOTkSBML_DOT__peg_._1012 or 1597__SBML_DOTkSBML_DOT__peg_._527 or 1597__SBML_DOTkSBML_DOT__peg_._9) or (1597__SBML_DOTkSBML_DOT__peg_._1013 or 1597__SBML_DOTkSBML_DOT__peg_._530 or 1597__SBML_DOTkSBML_DOT__peg_._7) or (1597__SBML_DOTkSBML_DOT__peg_._1010 or 1597__SBML_DOTkSBML_DOT__peg_._1439 or 1597__SBML_DOTkSBML_DOT__peg_._2037 or 1597__SBML_DOTkSBML_DOT__peg_._2289 or 1597__SBML_DOTkSBML_DOT__peg_._3019 or 1597__SBML_DOTkSBML_DOT__peg_._526)

88. Dipeptide transport via ABC system (gly-asn) (rxn05546_c), EC 3.A.1.5.-
   H2O [cytosol] + ATP [cytosol] + gly-asn-L [extracellular] => ADP [cytosol] + Phosphate [cytosol] + H+ [cytosol] + gly-asn-L [cytosol]
   Genes: (1597__SBML_DOTkSBML_DOT__peg_._1014 or 1597__SBML_DOTkSBML_DOT__peg_._529 or 1597__SBML_DOTkSBML_DOT__peg_._6) or (1597__SBML_DOTkSBML_DOT__peg_._1012 or 1597__SBML_DOTkSBML_DOT__peg_._527 or 1597__SBML_DOTkSBML_DOT__peg_._9) or (1597__SBML_DOTkSBML_DOT__peg_._1013 or 1597__SBML_DOTkSBML_DOT__peg_._530 or 1597__SBML_DOTkSBML_DOT__peg_._7) or (1597__SBML_DOTkSBML_DOT__peg_._1010 or 1597__SBML_DOTkSBML_DOT__peg_._1439 or 1597__SBML_DOTkSBML_DOT__peg_._2037 or 1597__SBML_DOTkSBML_DOT__peg_._2289 or 1597__SBML_DOTkSBML_DOT__peg_._3019 or 1597__SBML_DOTkSBML_DOT__peg_._526)

89. Potassium uptake (rxn05206_c), EC 1.A.1.-.-
   K+ [extracellular] <=> K+ [cytosol]
   Genes: 1597__SBML_DOTkSBML_DOT__peg_._1050

90. oligopeptide-transporting ATPase (rxn05543_c), EC 3.6.3.23, 3.A.1.5.-
   H2O [cytosol] + ATP [cytosol] + Ala-His [extracellular] => ADP [cytosol] + Phosphate [cytosol] + H+ [cytosol] + Ala-His [cytosol]
   Genes: (1597__SBML_DOTkSBML_DOT__peg_._1014 or 1597__SBML_DOTkSBML_DOT__peg_._529 or 1597__SBML_DOTkSBML_DOT__peg_._6) or (1597__SBML_DOTkSBML_DOT__peg_._1012 or 1597__SBML_DOTkSBML_DOT__peg_._527 or 1597__SBML_DOTkSBML_DOT__peg_._9) or (1597__SBML_DOTkSBML_DOT__peg_._1013 or 1597__SBML_DOTkSBML_DOT__peg_._530 or 1597__SBML_DOTkSBML_DOT__peg_._7) or (1597__SBML_DOTkSBML_DOT__peg_._1010 or 1597__SBML_DOTkSBML_DOT__peg_._1439 or 1597__SBML_DOTkSBML_DOT__peg_._2037 or 1597__SBML_DOTkSBML_DOT__peg_._2289 or 1597__SBML_DOTkSBML_DOT__peg_._3019 or 1597__SBML_DOTkSBML_DOT__peg_._526)

91. thiamine transport via ABC system (rxn05177_c), EC 7.6.2.p
   H2O [cytosol] + ATP [cytosol] + Thiamin [extracellular] => ADP [cytosol] + Phosphate [cytosol] + H+ [cytosol] + Thiamin [cytosol]
   Genes: 1597__SBML_DOTkSBML_DOT__peg_._1432 and 1597__SBML_DOTkSBML_DOT__peg_._1433

92. Myo-inositol transporter 1 (rxn05593_c)
   H+ [extracellular] + L-Inositol [extracellular] <=> H+ [cytosol] + L-Inositol [cytosol]
   Genes: 1597__SBML_DOTkSBML_DOT__peg_._150

93. CO2 transporter via diffusion (rxn05467_c)
   CO2 [extracellular] <=> CO2 [cytosol]

94. NADH dehydrogenase (demethylmenaquinone-8 & 2.8 protons) (rxn10124_c), EC 1.6.5.3
   NAD [cytosol] + 2.8 H+ [extracellular] + 2-Demethylmenaquinol 8 [cytosol] => NADH [cytosol] + 3.8 H+ [cytosol] + 2-Demethylmenaquinone 8 [cytosol]

95. Pantothenate sodium symporter (rxn10180_c)
   PAN [extracellular] + Na+ [extracellular] => PAN [cytosol] + Na+ [cytosol]

96. L-valine transport in via proton symport (rxn05669_c)
   H+ [extracellular] + L-Valine [extracellular] => H+ [cytosol] + L-Valine [cytosol]

97. spermidine transport via ABC system (rxn05175_c), EC 3.6.3.31
   H2O [cytosol] + ATP [cytosol] + Spermidine [extracellular] => ADP [cytosol] + Phosphate [cytosol] + H+ [cytosol] + Spermidine [cytosol]

98. Menaquinone transport (rxn12664_c)
   Menaquinone 7 [extracellular] => Menaquinone 7 [cytosol]

99. Heme transport via ABC system (rxn05148_c)
   H2O [cytosol] + ATP [cytosol] + Heme [extracellular] => ADP [cytosol] + Phosphate [cytosol] + Heme [cytosol] + H+ [cytosol]

100. chlorideion transport out via diffusion (rxn10473_c)
   Cl- [extracellular] => Cl- [cytosol]

101. sulfate transport in via proton symport (rxn05651_c), EC 2.A.53.-.-
   Sulfate [extracellular] + H+ [extracellular] => Sulfate [cytosol] + H+ [cytosol]

102. L-tryptophan transport in via proton symport (rxn05663_c), EC 2.A.3.1.-
   L-Tryptophan [extracellular] + H+ [extracellular] => L-Tryptophan [cytosol] + H+ [cytosol]

103. NMN permease (rxn10181_c)
   Nicotinamide ribonucleotide [extracellular] => Nicotinamide ribonucleotide [cytosol]

104. folate transport via proton simport (rxn05255_c)
   H+ [extracellular] + Folate [extracellular] => H+ [cytosol] + Folate [cytosol]

105. ARGt2 (rxn05303_c)
   L-Arginine [extracellular] + H+ [extracellular] => L-Arginine [cytosol] + H+ [cytosol]

106. Branched chain amino acid:H+ symporter (Isoleucine) (rxn05244_c)
   H+ [extracellular] + L-Isoleucine [extracellular] => H+ [cytosol] + L-Isoleucine [cytosol]

107. calcium transport in/out via proton antiporter (rxn05514_c), EC 2.A.19.-.-
   Ca2+ [extracellular] + H+ [cytosol] => Ca2+ [cytosol] + H+ [extracellular]

108. Octadecanoate transport via proton symport (rxn10161_c)
   H+ [extracellular] + ocdca [extracellular] => H+ [cytosol] + ocdca [cytosol]

109. Copper transport via ABC system (rxn10481_c)
   H2O [cytosol] + ATP [cytosol] + Cu2+ [extracellular] => ADP [cytosol] + Phosphate [cytosol] + Cu2+ [cytosol] + H+ [cytosol]
   Genes: 1597__SBML_DOTkSBML_DOT__peg_._1178 or 1597__SBML_DOTkSBML_DOT__peg_._136 or 1597__SBML_DOTkSBML_DOT__peg_._1744

110. Copper-transporting ATPase (rxn05528_c), EC 3.6.3.-, 3.6.3.4, 3.A.3.-.-
   H2O [cytosol] + ATP [cytosol] + Cu2+ [cytosol] => ADP [cytosol] + Phosphate [cytosol] + Cu2+ [extracellular] + H+ [cytosol]
   Genes: 1597__SBML_DOTkSBML_DOT__peg_._1178 or 1597__SBML_DOTkSBML_DOT__peg_._136 or 1597__SBML_DOTkSBML_DOT__peg_._1744

111. Mg2+-importing ATPase (rxn10571_c), EC 3.6.3.2, 7.2.2.m
   H2O [cytosol] + ATP [cytosol] + Mg [extracellular] => ADP [cytosol] + Phosphate [cytosol] + H+ [cytosol] + Mg [cytosol]

112. magnesium transport in/out via permease (no H+) (rxn05616_c), EC 1.A.35.-.-
   Mg [cytosol] <=> Mg [extracellular]
   Genes: 1597__SBML_DOTkSBML_DOT__peg_._1116 or 1597__SBML_DOTkSBML_DOT__peg_._1782 or 1597__SBML_DOTkSBML_DOT__peg_._1803 or 1597__SBML_DOTkSBML_DOT__peg_._2866

113. monosaccharide-transporting ATPase (rxn05160_c), EC 3.6.3.17
   H2O [cytosol] + ATP [cytosol] + D-Ribose [extracellular] => ADP [cytosol] + Phosphate [cytosol] + H+ [cytosol] + D-Ribose [cytosol]
   Genes: 1597__SBML_DOTkSBML_DOT__peg_._1418 and 1597__SBML_DOTkSBML_DOT__peg_._1419 and 1597__SBML_DOTkSBML_DOT__peg_._1420

114. D-ribose transport out via ABC system (rxn05644_c), EC 3.A.1.2.-
   H2O [cytosol] + ATP [cytosol] + D-Ribose [cytosol] => ADP [cytosol] + Phosphate [cytosol] + H+ [cytosol] + D-Ribose [extracellular]
   Genes: 1597__SBML_DOTkSBML_DOT__peg_._1418 and 1597__SBML_DOTkSBML_DOT__peg_._1419 and 1597__SBML_DOTkSBML_DOT__peg_._1420